# Metabolic pathways - Pseudomonas marincola (part 5 of 8)
KEGG pathway pmao01100
Organism: Pseudomonas marincola (Prokaryotes > Bacteria > other Gammaproteobacteria > Pseudomonas)
Genes are placed on KEGG's reference pathway by orthology. The organism may not use every step.
Only part of this genome's gene assignments is listed here.

De novo pyrimidine biosynthesis, glutamine (+ PRPP) => UMP (module M00051, partly present)
(2) Carbamoyl phosphate <=> N-Carbamoyl-L-aspartate. Carbamoyl phosphate + L-Aspartate <=> Orthophosphate + N-Carbamoyl-L-aspartate (R01397, EC 2.1.3.2). Catalysed by aspartate carbamoyltransferase catalytic subunit: pyrB (PMYSY11_0452).
(3) N-Carbamoyl-L-aspartate <=> (S)-Dihydroorotate. (S)-Dihydroorotate + H2O <=> N-Carbamoyl-L-aspartate (R01993, EC 3.5.2.3). Catalysed by dihydroorotase: pyrC (PMYSY11_0451), pyrC (PMYSY11_3112).
(4) (S)-Dihydroorotate <=> Orotate. (S)-Dihydroorotate + Quinone <=> Orotate + Hydroquinone (R01868, EC 1.3.5.2). Catalysed by dihydroorotate dehydrogenase: pyrD (PMYSY11_2882).
(5) Orotate + 5-Phospho-alpha-D-ribose 1-diphosphate <=> Orotidine 5'-phosphate. Orotidine 5'-phosphate + Diphosphate <=> Orotate + 5-Phospho-alpha-D-ribose 1-diphosphate (R01870, EC 2.4.2.10). Catalysed by orotate phosphoribosyltransferase: pyrE (PMYSY11_4288).
(6) Orotidine 5'-phosphate <=> UMP. Orotidine 5'-phosphate <=> UMP + CO2 (R00965, EC 4.1.1.23). Catalysed by orotidine-5'-phosphate decarboxylase: pyrF (PMYSY11_2629).

Arginine biosynthesis, glutamate => acetylcitrulline => arginine (module M00845, partly present)
(1) L-Glutamate <=> N-Acetyl-L-glutamate. Acetyl-CoA + L-Glutamate <=> CoA + N-Acetyl-L-glutamate (R00259, EC 2.3.1.1). Catalysed by glutamate N-acetyltransferase / amino-acid N-acetyltransferase: argJ (PMYSY11_1128); amino-acid N-acetyltransferase: argA (PMYSY11_4178).
(2) N-Acetyl-L-glutamate <=> N-Acetyl-L-glutamate 5-phosphate. ATP + N-Acetyl-L-glutamate <=> ADP + N-Acetyl-L-glutamate 5-phosphate (R02649, EC 2.7.2.8). Catalysed by acetylglutamate kinase: argB (PMYSY11_4286).
(3) N-Acetyl-L-glutamate 5-phosphate <=> N-Acetyl-L-glutamate 5-semialdehyde. N-Acetyl-L-glutamate 5-semialdehyde + Orthophosphate + NADP+ <=> N-Acetyl-L-glutamate 5-phosphate + NADPH + H+ (R03443, EC 1.2.1.38). Catalysed by N-acetyl-gamma-glutamyl-phosphate reductase: argC (PMYSY11_0675).
(4) N-Acetyl-L-glutamate 5-semialdehyde <=> N-Acetylornithine. Reaction R02283.
(5) N-Acetylornithine + Carbamoyl phosphate <=> N-Acetyl-L-citrulline. Reaction R07245.
(6) N-Acetyl-L-citrulline <=> L-Citrulline. N-Acetyl-L-citrulline + H2O <=> Acetate + L-Citrulline (R09107, EC 3.5.1.16). Catalysed by acetylornithine deacetylase: PMYSY11_3232, argE (PMYSY11_4179).
(7) L-Citrulline + L-Aspartate <=> N-(L-Arginino)succinate. Reaction R01954 (argG), as in step 2 of module M00844.
(8) N-(L-Arginino)succinate <=> L-Arginine + Fumarate. Reaction R01086 (argH), as in step 3 of module M00844.

Ornithine biosynthesis, glutamate => ornithine (module M00028, partly present)
(1) L-Glutamate <=> N-Acetyl-L-glutamate. Reaction R00259 (argJ, argA), as in step 1 of module M00845.
(2) N-Acetyl-L-glutamate <=> N-Acetyl-L-glutamate 5-phosphate. Reaction R02649 (argB), as in step 2 of module M00845.
(3) N-Acetyl-L-glutamate 5-phosphate <=> N-Acetyl-L-glutamate 5-semialdehyde. Reaction R03443 (argC), as in step 3 of module M00845.
(4) N-Acetyl-L-glutamate 5-semialdehyde <=> N-Acetylornithine. Reaction R02283.
(5) N-Acetylornithine <=> L-Ornithine. N-Acetylornithine + H2O <=> Acetate + L-Ornithine (R00669, EC 3.5.1.16). Catalysed by acetylornithine deacetylase: PMYSY11_3232, argE. Alternatively: N-Acetylornithine + L-Glutamate <=> L-Ornithine + N-Acetyl-L-glutamate (R02282, EC 2.3.1.35). Catalysed by glutamate N-acetyltransferase / amino-acid N-acetyltransferase: argJ.

Formaldehyde assimilation, serine pathway (module M00346, partly present)
(1) Glycine <=> L-Serine. Reaction R00945 (glyA), as in step 4 of module M00975.
(2) L-Serine <=> Hydroxypyruvate. Reaction R00588.
(3) Hydroxypyruvate <=> D-Glycerate. D-Glycerate + NAD+ <=> Hydroxypyruvate + NADH + H+ (R01388, EC 1.1.1.29, 1.1.1.81). Catalysed by glycerate dehydrogenase: hprA (PMYSY11_0835); glyoxylate/hydroxypyruvate reductase: ghrA (PMYSY11_3776).
(4) D-Glycerate <=> 2-Phospho-D-glycerate. D-Glycerate + ATP <=> 2-Phospho-D-glycerate + ADP (R08572, EC 2.7.1.165). Catalysed by glycerate 2-kinase: glxK (PMYSY11_3056); glycerate 2-kinase: ttuD (PMYSY11_1955).
(5) 2-Phospho-D-glycerate <=> Phosphoenolpyruvate. Reaction R00658 (eno), as in step 2 of module M00003.
(6) Phosphoenolpyruvate <=> Oxaloacetate. Reaction R00345 (ppc), as in step 3 of module M00173.
(7) Oxaloacetate <=> (S)-Malate. Reaction R00342.
(8) (S)-Malate <=> L-Malyl-CoA. Reaction R01256.
(9) L-Malyl-CoA <=> Glyoxylate. Reaction R00473.
(10) Glyoxylate <=> Glycine. Reaction R00588.

Glyoxylate cycle (module M00012, partly present)
(1) Acetyl-CoA + Oxaloacetate <=> Citrate. Reaction R00351 (gltA, prpC), as in step 1 of module M00009.
(2) Citrate <=> cis-Aconitate. Reaction R01325 (acnB, acnA), as in step 2 of module M00009.
(3) cis-Aconitate <=> Isocitrate. Reaction R01900 (acnB, acnA), as in step 2 of module M00009.
(4) Isocitrate <=> Glyoxylate. Isocitrate <=> Succinate + Glyoxylate (R00479, EC 4.1.3.1). Catalysed by isocitrate/methylisocitrate lyase: PMYSY11_2381.
(5) Acetyl-CoA + Glyoxylate <=> (S)-Malate. (S)-Malate + CoA <=> Acetyl-CoA + H2O + Glyoxylate (R00472, EC 2.3.3.9). Catalysed by malate synthase: glcB (PMYSY11_3878), glcB (PMYSY11_4369).
(6) (S)-Malate <=> Oxaloacetate. Reaction R00342.

Purine degradation, xanthine => urea (module M00546, partly present)
(1) Xanthine <=> Urate. Reaction R02103 (PMYSY11_1985, PMYSY11_1984), as in step 7 of module M00958.
(2) Urate <=> 5-Hydroxyisourate. Reaction R02106 or R09514.
(3) 5-Hydroxyisourate <=> 5-Hydroxy-2-oxo-4-ureido-2,5-dihydro-1H-imidazole-5-carboxylate. 5-Hydroxyisourate + H2O <=> 5-Hydroxy-2-oxo-4-ureido-2,5-dihydro-1H-imidazole-5-carboxylate (R06601, EC 3.5.2.17). Catalysed by 5-hydroxyisourate hydrolase: yedX (PMYSY11_0807), PMYSY11_1972.
(4) 5-Hydroxy-2-oxo-4-ureido-2,5-dihydro-1H-imidazole-5-carboxylate <=> (S)-Allantoin. 5-Hydroxy-2-oxo-4-ureido-2,5-dihydro-1H-imidazole-5-carboxylate <=> (S)-Allantoin + CO2 (R06604, EC 4.1.1.97). Catalysed by 2-oxo-4-hydroxy-4-carboxy-5-ureidoimidazoline decarboxylase: PMYSY11_1970.
(5) (S)-Allantoin <=> Allantoate. (S)-Allantoin + H2O <=> Allantoate (R02425, EC 3.5.2.5). Catalysed by allantoinase: PMYSY11_1971.
(6) Allantoate <=> Urea. Allantoate + H2O <=> (S)-Ureidoglycolate + Urea (R02422, EC 3.5.3.4). Catalysed by allantoicase: alc (PMYSY11_1969).

ADP-LDmanHep biosynthesis, sedoheptulose-7P => ADP-LDmanHep (module M00064, partly present)
(1) Sedoheptulose 7-phosphate <=> D-glycero-beta-D-manno-Heptose 7-phosphate (R05645, EC 5.3.1.28). Catalysed by D-sedoheptulose 7-phosphate isomerase: diaA (PMYSY11_1105), lpcA (PMYSY11_2854).
(2) D-glycero-beta-D-manno-Heptose 7-phosphate <=> D-glycero-beta-D-manno-Heptose 1,7-bisphosphate. ATP + D-glycero-beta-D-manno-Heptose 7-phosphate <=> ADP + D-glycero-beta-D-manno-Heptose 1,7-bisphosphate (R05646, EC 2.7.1.167). Catalysed by D-beta-D-heptose 7-phosphate kinase / D-beta-D-heptose 1-phosphate adenosyltransferase: rfaE (PMYSY11_4060).
(3) D-glycero-beta-D-manno-Heptose 1,7-bisphosphate <=> D-glycero-beta-D-manno-Heptose 1-phosphate. D-glycero-beta-D-manno-Heptose 1,7-bisphosphate + H2O <=> D-glycero-beta-D-manno-Heptose 1-phosphate + Orthophosphate (R05647, EC 3.1.3.82). Catalysed by D-glycero-D-manno-heptose 1,7-bisphosphate phosphatase: gmhB (PMYSY11_0011).
(4) D-glycero-beta-D-manno-Heptose 1-phosphate <=> ADP-D-glycero-beta-D-manno-heptose. ATP + D-glycero-beta-D-manno-Heptose 1-phosphate <=> Diphosphate + ADP-D-glycero-beta-D-manno-heptose (R05644, EC 2.7.7.70). Catalysed by D-beta-D-heptose 7-phosphate kinase / D-beta-D-heptose 1-phosphate adenosyltransferase: rfaE.
(5) ADP-D-glycero-beta-D-manno-heptose <=> ADP-L-glycero-beta-D-manno-heptose. Reaction R05176.

Pantothenate biosynthesis, valine/L-aspartate => pantothenate (module M00119, partly present)
(1) L-Valine <=> 3-Methyl-2-oxobutanoic acid. Reaction R01214 (ilvE), as in step 5 of module M00019.
(2) 3-Methyl-2-oxobutanoic acid <=> 2-Dehydropantoate. 5,10-Methylenetetrahydrofolate + 3-Methyl-2-oxobutanoic acid + H2O <=> Tetrahydrofolate + 2-Dehydropantoate (R01226, EC 2.1.2.11). Catalysed by 3-methyl-2-oxobutanoate hydroxymethyltransferase: panB (PMYSY11_3648).
(3) 2-Dehydropantoate <=> (R)-Pantoate. (R)-Pantoate + NADP+ <=> 2-Dehydropantoate + NADPH + H+ (R02472, EC 1.1.1.169). Catalysed by 2-dehydropantoate 2-reductase: panE (PMYSY11_1140), PMYSY11_2694.
(4) New starting compound: L-Aspartate <=> beta-Alanine. Reaction R00489.
(5) (R)-Pantoate + beta-Alanine <=> Pantothenate. ATP + (R)-Pantoate + beta-Alanine <=> AMP + Diphosphate + Pantothenate (R02473, EC 6.3.2.1). Catalysed by pantoate--beta-alanine ligase: panC (PMYSY11_3649).

Denitrification, nitrate => nitrogen (module M00529, partly present)
(1) Nitrate <=> Nitrite. Reaction R00798 (narG, narH, PMYSY11_2547, narI, napA, napB), as in step 1 of module M00530.
Alternative to step 1: Nitrate <=> Nitrite. Reaction R03071 (napA), as in step 1 of module M00530.
(2) Nitrite <=> Nitric oxide. Nitric oxide + H2O + Ferricytochrome c <=> Nitrite + Ferrocytochrome c + H+ (R00783, EC 1.7.2.1). Catalysed by nitrite reductase (NO-forming): PMYSY11_2475. Alternatively: Nitric oxide + H2O + Oxidized azurin <=> Nitrite + Reduced azurin + H+ (R00785, EC 1.7.2.1). Catalysed by nitrite reductase (NO-forming): PMYSY11_2475.
(3) Nitric oxide <=> Nitrous oxide. Reaction R00294.
(4) Nitrous oxide <=> Nitrogen. Reaction R02804.

C10-C20 isoprenoid biosynthesis, bacteria (module M00364, partly present)
(1) Dimethylallyl diphosphate + Isopentenyl diphosphate <=> Geranyl diphosphate. Dimethylallyl diphosphate + Isopentenyl diphosphate <=> Diphosphate + Geranyl diphosphate (R01658, EC 2.5.1.1). Catalysed by geranylgeranyl diphosphate synthase, type II: ispA (PMYSY11_0775).
(2) Geranyl diphosphate + Isopentenyl diphosphate <=> trans,trans-Farnesyl diphosphate. Geranyl diphosphate + Isopentenyl diphosphate <=> Diphosphate + trans,trans-Farnesyl diphosphate (R02003, EC 2.5.1.10). Catalysed by geranylgeranyl diphosphate synthase, type II: ispA.
(3) trans,trans-Farnesyl diphosphate + Isopentenyl diphosphate <=> Geranylgeranyl diphosphate. trans,trans-Farnesyl diphosphate + Isopentenyl diphosphate <=> Diphosphate + Geranylgeranyl diphosphate (R02061, EC 2.5.1.29). Catalysed by geranylgeranyl diphosphate synthase, type II: ispA.

C1-unit interconversion, prokaryotes (module M00140, partly present)
(1) Tetrahydrofolate <=> 5,10-Methylenetetrahydrofolate. Reaction R00945 (glyA), as in step 4 of module M00975.
(2) 5,10-Methylenetetrahydrofolate <=> 5,10-Methenyltetrahydrofolate. 5,10-Methylenetetrahydrofolate + NADP+ <=> 5,10-Methenyltetrahydrofolate + NADPH (R01220, EC 1.5.1.5). Catalysed by methylenetetrahydrofolate dehydrogenase (NADP+) / methenyltetrahydrofolate cyclohydrolase: folD (PMYSY11_2627).
(3) 5,10-Methenyltetrahydrofolate <=> 10-Formyltetrahydrofolate. 5,10-Methenyltetrahydrofolate + H2O <=> 10-Formyltetrahydrofolate + H+ (R01655, EC 3.5.4.9). Catalysed by methylenetetrahydrofolate dehydrogenase (NADP+) / methenyltetrahydrofolate cyclohydrolase: folD.
(4) 10-Formyltetrahydrofolate <=> Tetrahydrofolate. Reaction R00943.

Isoleucine biosynthesis, pyruvate => 2-oxobutanoate (module M00535, partly present)
(1) Pyruvate <=> (R)-2-Methylmalate. Reaction R07399.
(2) (R)-2-Methylmalate <=> 2-Methylmaleate. (R)-2-Methylmalate <=> 2-Methylmaleate + H2O (R03896, EC 4.2.1.35). Catalysed by 3-isopropylmalate/(R)-2-methylmalate dehydratase large subunit: leuC; 3-isopropylmalate/(R)-2-methylmalate dehydratase small subunit: leuD.
(3) 2-Methylmaleate <=> D-erythro-3-Methylmalate. 2-Methylmaleate + H2O <=> D-erythro-3-Methylmalate (R03898, EC 4.2.1.35). Catalysed by 3-isopropylmalate/(R)-2-methylmalate dehydratase large subunit: leuC; 3-isopropylmalate/(R)-2-methylmalate dehydratase small subunit: leuD.
(4) D-erythro-3-Methylmalate <=> 2-Oxobutanoate. 2-Oxobutanoate + CO2 + NADH + H+ <=> D-erythro-3-Methylmalate + NAD+ (R00994, EC 1.1.1.85). Catalysed by 3-isopropylmalate dehydrogenase: leuB.

Thiamine salvage pathway, HMP/HET => TMP (module M00899, partly present)
(1) 5-(2-Hydroxyethyl)-4-methylthiazole <=> 4-Methyl-5-(2-phosphooxyethyl)thiazole. Reaction R04448.
(2) New starting compound: 4-Amino-5-hydroxymethyl-2-methylpyrimidine <=> 4-Amino-2-methyl-5-(phosphooxymethyl)pyrimidine. ATP + 4-Amino-5-hydroxymethyl-2-methylpyrimidine <=> ADP + 4-Amino-2-methyl-5-(phosphooxymethyl)pyrimidine (R03471, EC 2.7.1.49). Catalysed by hydroxymethylpyrimidine/phosphomethylpyrimidine kinase: PMYSY11_3512.
(3) 4-Amino-2-methyl-5-(phosphooxymethyl)pyrimidine <=> 4-Amino-5-hydroxymethyl-2-methylpyrimidine diphosphate. Reaction R04509 (PMYSY11_3512), as in step 7 of module M00895.
(4) 4-Amino-5-hydroxymethyl-2-methylpyrimidine diphosphate + 4-Methyl-5-(2-phosphooxyethyl)thiazole <=> Thiamin monophosphate. 4-Amino-5-hydroxymethyl-2-methylpyrimidine diphosphate + 4-Methyl-5-(2-phosphooxyethyl)thiazole <=> Diphosphate + Thiamin monophosphate (R03223, EC 2.5.1.3). Catalysed by thiamine-phosphate pyrophosphorylase: thiE.

Acylglycerol degradation (module M00098, partly present)
(1) Triacylglycerol <=> 1,2-Diacyl-sn-glycerol. Triacylglycerol + H2O <=> 1,2-Diacyl-sn-glycerol + Fatty acid (R02250, EC 3.1.1.3). Catalysed by triacylglycerol lipase: lips (PMYSY11_3631).
(2) 1,2-Diacyl-sn-glycerol <=> 1-Acylglycerol. 1,2-Diacyl-sn-glycerol + H2O <=> 1-Acylglycerol + Fatty acid (R02687, EC 3.1.1.3). Catalysed by triacylglycerol lipase: lips.
(3) 1-Acylglycerol <=> Glycerol. Reaction R01351.

Galactose degradation, Leloir pathway, galactose => alpha-D-glucose-1P (module M00632, partly present)
(1) D-Galactose <=> alpha-D-Galactose (R10619, EC 5.1.3.3). Catalysed by aldose 1-epimerase: PMYSY11_1243.
(2) alpha-D-Galactose <=> alpha-D-Galactose 1-phosphate. Reaction R01092.
(3) alpha-D-Galactose 1-phosphate + UDP-glucose <=> UDP-alpha-D-galactose + D-Glucose 1-phosphate. Reaction R00955.
(4) UDP-alpha-D-galactose <=> UDP-glucose. UDP-glucose <=> UDP-alpha-D-galactose (R00291, EC 5.1.3.2). Catalysed by UDP-glucose 4-epimerase: PMYSY11_0076, PMYSY11_0740.

GDP-DDmanHep biosynthesis, sedoheptulose-7P => GDP-DDmanHep (module M01028, partly present)
(1) Sedoheptulose 7-phosphate <=> D-glycero-alpha-D-manno-Heptose 7-phosphate (R09769, EC 5.3.1.28). Catalysed by D-sedoheptulose 7-phosphate isomerase: diaA, lpcA.
(2) D-glycero-alpha-D-manno-Heptose 7-phosphate <=> D-glycero-alpha-D-manno-Heptose 1,7-bisphosphate. Reaction R09770.
(3) D-glycero-alpha-D-manno-Heptose 1,7-bisphosphate <=> D-glycero-alpha-D-manno-Heptose 1-phosphate. D-glycero-alpha-D-manno-Heptose 1,7-bisphosphate + H2O <=> D-glycero-alpha-D-manno-Heptose 1-phosphate + Orthophosphate (R09771, EC 3.1.3.83). Catalysed by D-glycero-D-manno-heptose 1,7-bisphosphate phosphatase: gmhB.
(4) D-glycero-alpha-D-manno-Heptose 1-phosphate <=> GDP-D-glycero-alpha-D-manno-heptose. Reaction R09772.

Dimethylsulfoniopropionate (DMSP) degradation, demethylation pathway, DMSP => methanethiol (module M00990, partly present)
(1) S,S-Dimethyl-beta-propiothetin <=> 3-(Methylthio)propanoate. Reaction R10333.
(2) 3-(Methylthio)propanoate <=> 3-(Methylthio)propanoyl-CoA. ATP + 3-(Methylthio)propanoate + CoA <=> AMP + Diphosphate + 3-(Methylthio)propanoyl-CoA (R10820, EC 6.2.1.44). Catalysed by 3-(methylthio)propionyl---CoA ligase: PMYSY11_0365, PMYSY11_2294.
(3) 3-(Methylthio)propanoyl-CoA <=> 3-(Methylthio)acryloyl-CoA. 3-(Methylthio)propanoyl-CoA + Acceptor <=> 3-(Methylthio)acryloyl-CoA + Reduced acceptor (R11130, EC 1.3.99.41). Catalysed by 3-(methylsulfanyl)propanoyl-CoA dehydrogenase: dmdC (PMYSY11_2296), dmdC (PMYSY11_3861), dmdC (PMYSY11_3862), dmdC (PMYSY11_3863).
(4) 3-(Methylthio)acryloyl-CoA <=> Methanethiol + Acetaldehyde. Reaction R10936.

Further reactions
(25R)-3alpha,7alpha,12alpha-Trihydroxy-5beta-cholestan-26-oyl-CoA <=> (25S)-3alpha,7alpha,12alpha-Trihydroxy-5beta-cholestan-26-oyl-CoA (R08734, EC 5.1.99.4). Catalysed by alpha-methylacyl-CoA racemase: PMYSY11_2842.
(25R)-3alpha,7alpha-Dihydroxy-5beta-cholestanoyl-CoA <=> (25S)-3alpha,7alpha-Dihydroxy-5beta-cholestanoyl-CoA (R08739, EC 5.1.99.4). Catalysed by alpha-methylacyl-CoA racemase: PMYSY11_2842.
3-Oxopropanoate <=> 3-Hydroxypropanoate. 3-Hydroxypropanoate + NADP+ <=> 3-Oxopropanoate + NADPH + H+ (R09289, EC 1.1.1.-). Catalysed by 3-hydroxypropanoate dehydrogenase: rutE (PMYSY11_2152).
3-Hydroxypropionyl-CoA <=> Propenoyl-CoA. 3-Hydroxypropionyl-CoA <=> Propenoyl-CoA + H2O (R03045, EC 4.2.1.17). Catalysed by enoyl-CoA hydratase: paaF, fadB; 3-hydroxyacyl-CoA dehydrogenase / enoyl-CoA hydratase / 3-hydroxybutyryl-CoA epimerase: PMYSY11_2645; 3-hydroxyacyl-CoA dehydrogenase / enoyl-CoA hydratase / 3-hydroxybutyryl-CoA epimerase / enoyl-CoA isomerase: fadB.
Propenoyl-CoA <=> Propanoyl-CoA. Propanoyl-CoA + NADP+ <=> Propenoyl-CoA + NADPH + H+ (R00919, EC 1.3.1.-). Catalysed by acrylyl-CoA reductase (NADPH): yhfP (PMYSY11_2484).
(3S)-Citramalyl-CoA <=> Acetyl-CoA + Pyruvate (R00237, EC 4.1.3.25). Catalysed by (S)-citramalyl-CoA lyase: citE (PMYSY11_1937).
3-Oxo-OPC8-CoA <=> OPC6-CoA. OPC6-CoA + Acetyl-CoA <=> CoA + 3-Oxo-OPC8-CoA (R07891, EC 2.3.1.16). Catalysed by acetyl-CoA acyltransferase: fadA.
3-Oxo-OPC6-CoA <=> OPC4-CoA. OPC4-CoA + Acetyl-CoA <=> CoA + 3-Oxo-OPC6-CoA (R07895, EC 2.3.1.16). Catalysed by acetyl-CoA acyltransferase: fadA.
3-Oxo-OPC4-CoA <=> (+)-7-Isojasmonic acid CoA. (+)-7-Isojasmonic acid CoA + Acetyl-CoA <=> CoA + 3-Oxo-OPC4-CoA (R07899, EC 2.3.1.16). Catalysed by acetyl-CoA acyltransferase: fadA.
(R)-3-Hydroxybutanoyl-CoA <=> Crotonoyl-CoA. (R)-3-Hydroxybutanoyl-CoA <=> Crotonoyl-CoA + H2O (R03027, EC 4.2.1.55). Catalysed by 3-hydroxybutyryl-CoA dehydratase: croR (PMYSY11_1350).
2-Oxoglutarate <=> L-Glutamate. L-Glutamate + NADP+ + H2O <=> 2-Oxoglutarate + Ammonia + NADPH + H+ (R00248, EC 1.4.1.13). Catalysed by glutamate synthase (NADPH) large chain: gltB (PMYSY11_4115); glutamate synthase (NADPH) small chain: gltD (PMYSY11_4114).
D-Erythrose 4-phosphate + Glycerone phosphate <=> Sedoheptulose 1,7-bisphosphate. Sedoheptulose 1,7-bisphosphate <=> Glycerone phosphate + D-Erythrose 4-phosphate (R01829, EC 4.1.2.13). Catalysed by fructose-bisphosphate aldolase, class II: fba.
Cobyrinate <=> Cob(II)yrinate a,c diamide. Cobyrinate + 2 L-Glutamine + 2 ATP + 2 H2O <=> Cob(II)yrinate a,c diamide + 2 L-Glutamate + 2 ADP + 2 Orthophosphate (R05815, EC 6.3.5.11). Catalysed by cobyrinic acid a,c-diamide synthase: cobB (PMYSY11_2979).
trans-Anhydromevalonate 5-phosphate <=> Isopentenyl phosphate. trans-Anhydromevalonate 5-phosphate <=> Isopentenyl phosphate + CO2 (R12895, EC 4.1.1.126). Catalysed by flavin prenyltransferase: ubiX.
Phosphoenolpyruvate <=> Pyruvate. ATP + Pyruvate <=> ADP + Phosphoenolpyruvate (R00200, EC 2.7.1.40). Catalysed by pyruvate kinase: pykA (PMYSY11_1200), pyk (PMYSY11_1954).
5-Aminopentanoate <=> 5-Oxopentanoate. 5-Aminopentanoate + 2-Oxoglutarate <=> 5-Oxopentanoate + L-Glutamate (R02274, EC 2.6.1.48). Catalysed by 5-aminovalerate/4-aminobutyrate aminotransferase: gabT (PMYSY11_0200).
5-Oxopentanoate <=> Glutarate. 5-Oxopentanoate + NAD+ + H2O <=> Glutarate + NADH + H+ (R02401, EC 1.2.1.20). Catalysed by succinate-semialdehyde dehydrogenase / glutarate-semialdehyde dehydrogenase: gabD (PMYSY11_0199).
Glutaryl-CoA <=> Crotonoyl-CoA. Glutaryl-CoA + Electron-transferring flavoprotein <=> Crotonoyl-CoA + Reduced electron-transferring flavoprotein + CO2 (R02488, EC 1.3.8.6). Catalysed by glutaryl-CoA dehydrogenase: PMYSY11_0100.
1,4-Dihydroxy-2-naphthoyl-CoA <=> 1,4-Dihydroxy-2-naphthoate. 1,4-Dihydroxy-2-naphthoyl-CoA + H2O <=> 1,4-Dihydroxy-2-naphthoate + CoA (R07262, EC 3.1.2.28). Catalysed by 1,4-dihydroxy-2-naphthoyl-CoA hydrolase: menI (PMYSY11_2730).
L-Lysine <=> D-Lysine (R00460, EC 5.1.1.10). Catalysed by amino-acid racemase: ygeA (PMYSY11_4088).
Hydrogenobyrinate <=> Hydrogenobyrinate a,c diamide. Hydrogenobyrinate + 2 L-Glutamine + 2 ATP + 2 H2O <=> Hydrogenobyrinate a,c diamide + 2 Orthophosphate + 2 L-Glutamate + 2 ADP (R05224, EC 6.3.5.9). Catalysed by cobyrinic acid a,c-diamide synthase: cobB.
Hydrogenobyrinate a,c diamide <=> Cob(II)yrinate a,c diamide. Hydrogenobyrinate a,c diamide + Cobalt ion + ATP + H2O <=> Cob(II)yrinate a,c diamide + Orthophosphate + ADP + H+ (R05227, EC 6.6.1.2). Catalysed by cobaltochelatase CobS: cobS (PMYSY11_0926); cobaltochelatase CobT: PMYSY11_0925.
2-Phosphoglycolate <=> Glycolate. 2-Phosphoglycolate + H2O <=> Glycolate + Orthophosphate (R01334, EC 3.1.3.18). Catalysed by phosphoglycolate phosphatase: PMYSY11_0355, gph (PMYSY11_0659), PMYSY11_1989.
Glycolate + Oxygen <=> Glyoxylate + Hydrogen peroxide (R00475, EC 1.1.3.15). Catalysed by glycolate dehydrogenase FAD-linked subunit: glcD (PMYSY11_4373); glycolate dehydrogenase FAD-binding subunit: glcE (PMYSY11_4372); glycolate dehydrogenase iron-sulfur subunit: glcF (PMYSY11_4371).
Hydroxypyruvate <=> D-Glycerate. D-Glycerate + NADP+ <=> Hydroxypyruvate + NADPH + H+ (R01392, EC 1.1.1.79, 1.1.1.81). Catalysed by glyoxylate/hydroxypyruvate reductase: ghrA.
Uridine <=> alpha-D-Ribose 1-phosphate. Uridine + Orthophosphate <=> Uracil + alpha-D-Ribose 1-phosphate (R01876, EC 2.4.2.2). Catalysed by purine/pyrimidine-nucleoside phosphorylase: ppnP.
Demethylmenaquinol <=> Menaquinol. Demethylmenaquinol + S-Adenosyl-L-methionine <=> Menaquinol + S-Adenosyl-L-homocysteine (R09736, EC 2.1.1.163). Catalysed by demethylmenaquinone methyltransferase / 2-methoxy-6-polyprenyl-1,4-benzoquinol methylase: ubiE.
5-Carboxy-2-pentenoyl-CoA <=> (3S)-3-Hydroxyadipyl-CoA. 5-Carboxy-2-pentenoyl-CoA + H2O <=> (3S)-3-Hydroxyadipyl-CoA (R06942, EC 4.2.1.17). Catalysed by enoyl-CoA hydratase: paaF, fadB; 3-hydroxyacyl-CoA dehydrogenase / enoyl-CoA hydratase / 3-hydroxybutyryl-CoA epimerase: PMYSY11_2645; 3-hydroxyacyl-CoA dehydrogenase / enoyl-CoA hydratase / 3-hydroxybutyryl-CoA epimerase / enoyl-CoA isomerase: fadB.
(3S)-3-Hydroxyadipyl-CoA <=> 3-Oxoadipyl-CoA. (3S)-3-Hydroxyadipyl-CoA + NAD+ <=> 3-Oxoadipyl-CoA + NADH + H+ (R06941, EC 1.1.1.157, 1.1.1.35). Catalysed by 3-hydroxybutyryl-CoA dehydrogenase: PMYSY11_0790; 3-hydroxyacyl-CoA dehydrogenase / enoyl-CoA hydratase / 3-hydroxybutyryl-CoA epimerase: PMYSY11_2645; 3-hydroxyacyl-CoA dehydrogenase / enoyl-CoA hydratase / 3-hydroxybutyryl-CoA epimerase / enoyl-CoA isomerase: fadB.
3-Oxoadipyl-CoA <=> Succinyl-CoA. Succinyl-CoA + Acetyl-CoA <=> CoA + 3-Oxoadipyl-CoA (R00829, EC 2.3.1.16). Catalysed by acetyl-CoA acyltransferase: fadA.
Coproporphyrin III <=> Fe-coproporphyrin III. Fe-coproporphyrin III + 2 H+ <=> Coproporphyrin III + Fe2+ (R11329, EC 4.99.1.9). Catalysed by protoporphyrin/coproporphyrin ferrochelatase: hemH.
Oxaloacetate <=> L-Aspartate. L-Aspartate + 2-Oxoglutarate <=> Oxaloacetate + L-Glutamate (R00355, EC 2.6.1.1). Catalysed by aspartate aminotransferase: phhC.
Pyruvate <=> L-Alanine. L-Alanine + 2-Oxoglutarate <=> Pyruvate + L-Glutamate (R00258, EC 2.6.1.2). Catalysed by alanine-synthesizing transaminase: alaA (PMYSY11_2749).
Anthraniloyl-CoA <=> 2-Methylquinolin-4-ol. Anthraniloyl-CoA + 2 Malonyl-CoA <=> 2-Methylquinolin-4-ol + 3 CO2 + 3 CoA (R12049, EC 2.3.1.-). Catalysed by acyl carrier protein: acpP (PMYSY11_1998), PMYSY11_4096.
Indoleglycerol phosphate <=> Indole. Indoleglycerol phosphate <=> Indole + D-Glyceraldehyde 3-phosphate (R02340, EC 4.2.1.20). Catalysed by tryptophan synthase alpha chain: trpA; tryptophan synthase beta chain: trpB.
Acetate <=> Acetyl-CoA. ATP + Acetate + CoA <=> AMP + Diphosphate + Acetyl-CoA (R00235, EC 6.2.1.1). Catalysed by acetyl-CoA synthetase: acs (PMYSY11_1945), PMYSY11_2256, acs (PMYSY11_3651).
5,10-Methylenetetrahydrofolate <=> 5-Methyltetrahydrofolate. 5-Methyltetrahydrofolate + NAD+ <=> 5,10-Methylenetetrahydrofolate + NADH + H+ (R07168, EC 1.5.1.54). Catalysed by methylenetetrahydrofolate reductase (NADH): metF (PMYSY11_0472).
5-Aminopentanal <=> 5-Aminopentanoate. 5-Aminopentanal + NAD+ + H2O <=> 5-Aminopentanoate + NADH + H+ (R12215, EC 1.2.1.19). Catalysed by aminobutyraldehyde dehydrogenase: patD (PMYSY11_3334), patD (PMYSY11_3340).
Thiamin monophosphate <=> Thiamine. Thiamin monophosphate + H2O <=> Thiamine + Orthophosphate (R02135, EC 3.1.3.100). Catalysed by ribosome biogenesis GTPase / thiamine phosphate phosphatase: rsgA (PMYSY11_4031).
UDP-N-acetyl-alpha-D-glucosamine <=> UDP-2-acetamido-4-dehydro-2,6-dideoxyglucose. UDP-N-acetyl-alpha-D-glucosamine <=> UDP-2-acetamido-4-dehydro-2,6-dideoxyglucose + H2O (R10266, EC 4.2.1.135). Catalysed by UDP-N-acetylglucosamine 4,6-dehydratase: PMYSY11_1875.
2-trans,6-trans-Farnesal <=> Farnesoic acid. 2-trans,6-trans-Farnesal + NAD+ + H2O <=> Farnesoic acid + NADH + H+ (R08146, EC 1.2.1.3). Catalysed by aldehyde dehydrogenase (NAD+): PMYSY11_2128.
L-Histidine <=> Urocanate. L-Histidine <=> Urocanate + Ammonia (R01168, EC 4.3.1.3). Catalysed by histidine ammonia-lyase: PMYSY11_4102.
Maleic acid <=> Fumarate (R01087, EC 5.2.1.1). Catalysed by maleate isomerase: PMYSY11_0791, PMYSY11_3416.
L-Threonine <=> 2-Oxobutanoate. L-Threonine <=> 2-Oxobutanoate + Ammonia (R00996, EC 4.3.1.19). Catalysed by threonine dehydratase: ilvA, PMYSY11_0793.
7,8-Dihydroneopterin 3'-triphosphate <=> 6-Pyruvoyltetrahydropterin. 7,8-Dihydroneopterin 3'-triphosphate <=> 6-Pyruvoyltetrahydropterin + Triphosphate (R04286, EC 4.2.3.12). Catalysed by 6-pyruvoyltetrahydropterin/6-carboxytetrahydropterin synthase: queD.
Ammonia <=> L-Glutamine. ATP + L-Glutamate + Ammonia <=> ADP + Orthophosphate + L-Glutamine (R00253, EC 6.3.1.2). Catalysed by glutamine synthetase: PMYSY11_0211, puuA (PMYSY11_0239), PMYSY11_0241, PMYSY11_2122, PMYSY11_3012, PMYSY11_3627, glnA (PMYSY11_4170), PMYSY11_4446.
Propanoyl-CoA <=> Propenoyl-CoA. Electron-transferring flavoprotein + Propanoyl-CoA <=> Reduced electron-transferring flavoprotein + Propenoyl-CoA (R04432, EC 1.3.8.1). Catalysed by butyryl-CoA dehydrogenase: acdA.
3-Oxopropanoate <=> Acetyl-CoA. 3-Oxopropanoate + CoA + NAD+ <=> Acetyl-CoA + CO2 + NADH + H+ (R00705, EC 1.2.1.18, 1.2.1.27). Catalysed by malonate-semialdehyde dehydrogenase (acetylating) / methylmalonate-semialdehyde dehydrogenase: mmsA (PMYSY11_1271), bauC (PMYSY11_3444).
3-Oxopropanoate <=> Acetyl-CoA. 3-Oxopropanoate + CoA + NADP+ <=> Acetyl-CoA + CO2 + NADPH + H+ (R00706, EC 1.2.1.18). Catalysed by malonate-semialdehyde dehydrogenase (acetylating) / methylmalonate-semialdehyde dehydrogenase: mmsA, bauC.
Acetoacetate <=> (R)-3-Hydroxybutanoate. (R)-3-Hydroxybutanoate + NAD+ <=> Acetoacetate + NADH + H+ (R01361, EC 1.1.1.30). Catalysed by 3-hydroxybutyrate dehydrogenase: PMYSY11_1229, PMYSY11_3908.
1-Dephospho-KDO2-lipid A <=> 1-PEtN-KDO2-lipid A. Phosphatidylethanolamine + 1-Dephospho-KDO2-lipid A <=> Diacylglycerol + 1-PEtN-KDO2-lipid A (R12202, EC 2.7.8.43). Catalysed by lipid A ethanolaminephosphotransferase: eptA (PMYSY11_3287).
3-Aminopropanal <=> beta-Alanine. 3-Aminopropanal + NAD+ + H2O <=> beta-Alanine + NADH + H+ (R00904, EC 1.2.1.3). Catalysed by aldehyde dehydrogenase (NAD+): PMYSY11_2128.
8-Amino-7-(carboxyamino)nonanoate <=> Dethiobiotin. 8-Amino-7-(carboxyamino)nonanoate + ATP <=> Dethiobiotin + ADP + Orthophosphate (R12934, EC 6.3.3.3). Catalysed by dethiobiotin synthetase: bioD.
CDP-4-dehydro-6-deoxy-D-glucose <=> CDP-4-dehydro-3,6-dideoxy-D-glucose. CDP-4-dehydro-3,6-dideoxy-D-glucose + NAD+ + H2O <=> CDP-4-dehydro-6-deoxy-D-glucose + NADH + H+ (R03391, EC 1.17.1.1). Catalysed by CDP-4-dehydro-6-deoxyglucose reductase, E3: PMYSY11_4203.
CDP-4-dehydro-6-deoxy-D-glucose <=> CDP-4-dehydro-3,6-dideoxy-D-glucose. CDP-4-dehydro-3,6-dideoxy-D-glucose + NADP+ + H2O <=> CDP-4-dehydro-6-deoxy-D-glucose + NADPH + H+ (R03392, EC 1.17.1.1). Catalysed by CDP-4-dehydro-6-deoxyglucose reductase, E3: PMYSY11_4203.
S-Adenosyl-L-homocysteine <=> L-Homocysteine. S-Adenosyl-L-homocysteine + H2O <=> Adenosine + L-Homocysteine (R00192, EC 3.13.2.1). Catalysed by adenosylhomocysteinase: ahcY (PMYSY11_0473).
1D-myo-Inositol 3-phosphate <=> myo-Inositol. 1D-myo-Inositol 3-phosphate + H2O <=> myo-Inositol + Orthophosphate (R01187, EC 3.1.3.25). Catalysed by myo-inositol-1(or 4)-monophosphatase: suhB (PMYSY11_1001).
N4-Acetylaminobutanal <=> 4-Acetamidobutanoate. N4-Acetylaminobutanal + NAD+ + H2O <=> 4-Acetamidobutanoate + NADH + H+ (R05050, EC 1.2.1.3). Catalysed by aldehyde dehydrogenase (NAD+): PMYSY11_2128.
gamma-Glutamyl-gamma-aminobutyraldehyde <=> 4-(L-gamma-Glutamylamino)butanoate. gamma-Glutamyl-gamma-aminobutyraldehyde + NAD+ + H2O <=> 4-(L-gamma-Glutamylamino)butanoate + NADH + H+ (R07417, EC 1.2.1.99). Catalysed by 4-(gamma-glutamylamino)butanal dehydrogenase: puuC (PMYSY11_4385).
gamma-Glutamyl-gamma-aminobutyraldehyde <=> 4-(L-gamma-Glutamylamino)butanoate. gamma-Glutamyl-gamma-aminobutyraldehyde + NADP+ + H2O <=> 4-(L-gamma-Glutamylamino)butanoate + NADPH + H+ (R07418, EC 1.2.1.99). Catalysed by 4-(gamma-glutamylamino)butanal dehydrogenase: puuC.
(S)-Malate <=> Pyruvate + CO2. (S)-Malate + NADP+ <=> Pyruvate + CO2 + NADPH + H+ (R00216, EC 1.1.1.40). Catalysed by malate dehydrogenase (oxaloacetate-decarboxylating)(NADP+): maeB (PMYSY11_4130).
2-Oxo-2,3-dihydrofuran-5-acetate <=> 3-Oxoadipate. 2-Oxo-2,3-dihydrofuran-5-acetate + H2O <=> 3-Oxoadipate (R02991, EC 3.1.1.24). Catalysed by 3-oxoadipate enol-lactonase: PMYSY11_1377, catD (PMYSY11_2190), PMYSY11_2437.
sn-Glycerol 3-phosphate <=> 1-Acyl-sn-glycerol 3-phosphate. sn-Glycerol 3-phosphate + Acyl-CoA <=> 1-Acyl-sn-glycerol 3-phosphate + CoA (R00851, EC 2.3.1.15). Catalysed by glycerol-3-phosphate O-acyltransferase: plsB (PMYSY11_3286).
1-Acyl-sn-glycerol 3-phosphate <=> Phosphatidate. Phosphatidate + CoA <=> 1-Acyl-sn-glycerol 3-phosphate + Acyl-CoA (R02241, EC 2.3.1.51). Catalysed by 1-acyl-sn-glycerol-3-phosphate acyltransferase: PMYSY11_0010, PMYSY11_2643.
2,5-Dioxopentanoate <=> 2-Oxoglutarate. 2,5-Dioxopentanoate + NADP+ + H2O <=> 2-Oxoglutarate + NADPH + H+ (R00264, EC 1.2.1.3). Catalysed by aldehyde dehydrogenase (NAD+): PMYSY11_2128.
(S)-1-Pyrroline-5-carboxylate <=> L-Proline. L-Proline + NAD+ <=> (S)-1-Pyrroline-5-carboxylate + NADH + H+ (R01248, EC 1.5.1.2). Catalysed by pyrroline-5-carboxylate reductase: proC.
Prephenate <=> 3-(4-Hydroxyphenyl)pyruvate. Prephenate + NAD+ <=> 3-(4-Hydroxyphenyl)pyruvate + CO2 + NADH + H+ (R01728, EC 1.3.1.12). Catalysed by cyclohexadieny/prephenate dehydrogenase / 3-phosphoshikimate 1-carboxyvinyltransferase: PMYSY11_1856.
4-Aminobutanoate <=> Succinate semialdehyde. 4-Aminobutanoate + 2-Oxoglutarate <=> Succinate semialdehyde + L-Glutamate (R01648, EC 2.6.1.19). Catalysed by 5-aminovalerate/4-aminobutyrate aminotransferase: gabT.
Succinate semialdehyde <=> Succinate. Succinate semialdehyde + NAD+ + H2O <=> Succinate + NADH + H+ (R00713, EC 1.2.1.16). Catalysed by succinate-semialdehyde dehydrogenase / glutarate-semialdehyde dehydrogenase: gabD.
